Fatty Acid Degradation in an organism or community that the file does not name
Subsystem of MYb375 (Mvgnu/glyclact), a genome-scale metabolic model of an organism or community that the file does not name. It holds 6 reactions and 4 genes.
The model file names no subsystems; reactions are grouped by the subsystem or pathway that their identifiers have in BiGG, VMH, KEGG or MetaCyc, so a group may be only a fragment of its pathway.

1. Acyl-CoA dehydrogenase (hexanoyl-CoA) (ACOAD2), EC 1.3.1.44
   H+ + Trans-Hex-2-enoyl-CoA + NADH <=> Hexanoyl-CoA (n-C6:0CoA) + NAD+  (cytosol)
   Genes: NOEGBLFC_01792

2. Acyl-CoA dehydrogenase (octanoyl-CoA) (ACOAD3), EC 1.3.99.3
   NAD+ + Octanoyl-CoA (n-C8:0CoA) <=> H+ + NADH + Trans-Oct-2-enoyl-CoA  (cytosol)
   Genes: NOEGBLFC_01792

3. Fatty acid  CoA ligase  tetradecanoate (FACOAL140)
   ATP + CoA + Tetradecanoate (n-C14:0) => AMP + Diphosphate + Tetradecanoyl-CoA (n-C14:0CoA)  (cytosol)
   Genes: NOEGBLFC_00950 or NOEGBLFC_01200

4. Acyl-CoA dehydrogenase (tetradecanoyl-CoA) (ACOAD6), EC 1.3.99.3
   NAD+ + Tetradecanoyl-CoA (n-C14:0CoA) <=> H+ + NADH + Trans-Tetradec-2-enoyl-CoA  (cytosol)
   Genes: NOEGBLFC_01792

5. 3 hydroxyacyl CoA dehydratase  3 hydroxybutanoyl CoA (HBCE)
   (S)-3-Hydroxybutanoyl-CoA <=> (R)-3-Hydroxybutyryl-CoA  (cytosol)

6. HBCH
   (S)-3-Hydroxybutanoyl-CoA + 4 H+ => Crotonyl-CoA + H2O  (cytosol)
   Genes: NOEGBLFC_01198